One subsystem of Generated by homology with MetaCyc database (JunGeng/Microbiota-D3), a genome-scale metabolic model of Anaerostipes caccae L1-92: 9 reactions and 8 genes.

1. GTP cyclohydrolase II, EC 3.5.4.25
   GTP + 3 H2O => 2,5-diamino-6-(5-phospho-D-ribosylamino)pyrimidin-4(3H)-one + formate + diphosphate + 2 H+  (system)
   Genes: LCQ53_RS10860

2. diaminohydroxyphosphoribosylaminopyrimidine deaminase, EC 3.5.4.26
   2,5-diamino-6-(5-phospho-D-ribosylamino)pyrimidin-4(3H)-one + H+ + H2O => ammonium + 5-amino-6-(5-phospho-D-ribosylamino)uracil  (system)
   Genes: WP_006566502.1

3. 5-amino-6-(5-phosphoribosylamino)uracil reductase, EC 1.1.1.193
   5-amino-6-(5-phospho-D-ribosylamino)uracil + NADPH + H+ => 5-amino-6-(5-phospho-D-ribitylamino)uracil + NADP+  (system)
   Genes: WP_006566502.1

4. 5-amino-6-(5-phospho-D-ribitylamino)uracil phosphatase, EC 3.1.3.104
   5-amino-6-(5-phospho-D-ribitylamino)uracil + H2O => 5-amino-6-(D-ribitylamino)uracil + phosphate  (system)
   Genes: WP_006565929.1 or LCQ53_RS11610

5. 6,7-dimethyl-8-ribityllumazine synthase, EC 2.5.1.78
   5-amino-6-(D-ribitylamino)uracil + 1-deoxy-L-glycero-tetrulose 4-phosphate => 6,7-dimethyl-8-(1-D-ribityl)lumazine + H+ + phosphate + 2 H2O  (system)
   Genes: WP_006566499.1

6. riboflavine synthetase;riboflavin synthase;riboflaving synthase, EC 2.5.1.9
   2 6,7-dimethyl-8-(1-D-ribityl)lumazine + H+ => 5-amino-6-(D-ribitylamino)uracil + riboflavin  (system)
   Genes: WP_006566501.1

7. riboflavin kinase, EC 2.7.1.26
   ATP + riboflavin => ADP + FMN + H+  (system)
   Genes: WP_006566067.1 or WP_006566946.1

8. FAD synthetase;FMN adenylyltransferase, EC 2.7.7.2
   ATP + FMN + H+ => FAD + diphosphate  (system)
   Genes: WP_006566067.1 or WP_006566946.1

9. 3,4-dihydroxy-2-butanone-4-phosphate synthase;3,4-dihydroxy-2-butanone 4-phosphate synthase;3,4 dihydroxy-2-butanone-4-phosphate synthase, EC 4.1.99.12
   D-ribulose 5-phosphate => 1-deoxy-L-glycero-tetrulose 4-phosphate + formate + H+  (system)
   Genes: LCQ53_RS10860

Subsystem: flavin biosynthesis I (bacteria and plants)